Peptide metabolism in Neisseria cinerea ATCC 14685
Subsystem of AGORA 1.03 Neisseria cinerea ATCC 14685, a genome-scale metabolic model of Neisseria cinerea ATCC 14685. It holds 18 reactions and 3 genes.

- L-alanyl-L-aspartate + H2O ⇌ L-alanine + L-aspartate(1-) in the cytosol. Hydrolysis of L-alanyl-L-aspartate, encoded by g.2181.peg.312 or g.2181.peg.1565 or g.2181.peg.189.
- L-alanyl-L-glutamine + H2O ⇌ L-alanine + L-glutamine in the cytosol. Hydrolysis of L-alanyl-L-glutamine, encoded by g.2181.peg.312 or g.2181.peg.1565 or g.2181.peg.189.
- L-alanyl-L-glutamate + H2O ⇌ L-alanine + L-glutamate(1-) in the cytosol. Hydrolysis of L-alanyl-L-glutamate, encoded by g.2181.peg.312 or g.2181.peg.1565 or g.2181.peg.189.
- L-alanylglycine + H2O ⇌ L-alanine + Glycine in the cytosol. Hydrolysis of L-alanylglycine, encoded by g.2181.peg.312 or g.2181.peg.1565 or g.2181.peg.189.
- L-alanyl-L-histidine + H2O ⇌ L-alanine + L-histidine in the cytosol. Hydrolysis of L-alanyl-L-histidine, encoded by g.2181.peg.312 or g.2181.peg.1565 or g.2181.peg.189.
- L-alanyl-L-leucine + H2O ⇌ L-alanine + L-leucine in the cytosol. Hydrolysis of L-alanyl-L-leucine, encoded by g.2181.peg.312 or g.2181.peg.1565 or g.2181.peg.189.
- L-alanyl-L-threonine + H2O ⇌ L-alanine + L-threonine in the cytosol. Hydrolysis of L-alanyl-L-threonine, encoded by g.2181.peg.312 or g.2181.peg.1565 or g.2181.peg.189.
- H2O + L-methionyl-L-alanine ⇌ L-alanine + L-methionine in the cytosol. Hydrolysis of L-methionyl-L-alanine, encoded by g.2181.peg.312 or g.2181.peg.1565 or g.2181.peg.189.
- Glycyl-L-methionine + H2O ⇌ Glycine + L-methionine in the cytosol. Hydrolysis of Glycyl-L-methionine, encoded by g.2181.peg.312 or g.2181.peg.1565 or g.2181.peg.189.
- Glycyl-L-asparagine + H2O ⇌ L-asparagine + Glycine in the cytosol. Hydrolysis of Glycyl-L-asparagine, encoded by g.2181.peg.312 or g.2181.peg.1565 or g.2181.peg.189.
- Glycyl-L-aspartate + H2O ⇌ L-aspartate(1-) + Glycine in the cytosol. Hydrolysis of Glycyl-L-aspartate, encoded by g.2181.peg.312 or g.2181.peg.1565 or g.2181.peg.189.
- Glycyl-L-glutamine + H2O ⇌ L-glutamine + Glycine in the cytosol. Hydrolysis of Glycyl-L-glutamine, encoded by g.2181.peg.312 or g.2181.peg.1565 or g.2181.peg.189.
- Glycyl-L-glutamate + H2O ⇌ L-glutamate(1-) + Glycine in the cytosol. Hydrolysis of Glycyl-L-glutamate, encoded by g.2181.peg.312 or g.2181.peg.1565 or g.2181.peg.189.
- Glycylleucine + H2O ⇌ Glycine + L-leucine in the cytosol. Hydrolysis of Glycylleucine (EC 3.4.11.2), encoded by g.2181.peg.312 or g.2181.peg.1565 or g.2181.peg.189.
- Glycylphenylalanine + H2O ⇌ Glycine + L-phenylalanine in the cytosol. Hydrolysis of Glycylphenylalanine (EC 3.4.11.2, 3.4.13), encoded by g.2181.peg.312 or g.2181.peg.1565 or g.2181.peg.189.
- Glycylproline + H2O ⇌ Glycine + L-proline in the cytosol. Hydrolysis of Prolylglycine (EC 3.4.13.18), encoded by g.2181.peg.312 or g.2181.peg.1565 or g.2181.peg.189.
- Glycyl-L-tyrosine + H2O ⇌ Glycine + L-tyrosine in the cytosol. Hydrolysis of Glycyl-L-tyrosine, encoded by g.2181.peg.312 or g.2181.peg.1565 or g.2181.peg.189.
- Gly-Cys + H2O → L-cysteine + Glycine in the cytosol. Gly-Cys aminopeptidase, encoded by g.2181.peg.312 or g.2181.peg.1565 or g.2181.peg.189.